One subsystem of AGORA2 Escherichia coli 180600, a genome-scale metabolic model of Escherichia coli 180600, version 2.01: 28 reactions and 55 genes.

1. alpha-D-mannosyl-3-phosphoglycerate phosphohydrolase
   2-(alpha-D-Mannosyl)-3-phosphoglycerate + H2O <=> H+ + 2(alpha-D-Mannosyl)-D-glycerate + phosphate  (cytosol)
   Genes: WP_000213425.1

2. ATP:erythritol 4-phosphotransferase
   ATP + Erythritol <=> ADP + D-Erythritol 4-phosphate  (cytosol)
   Genes: EC180600_RS22955 or WP_001499967.1

3. Fructose-2, 6-Bisphosphate 2-Phosphatase, EC 3.1.3.46
   beta-D-fructofuranose 2,6-bisphosphate(4-) + H2O => D-Fructose 6-phosphate + phosphate  (cytosol)
   Genes: EC180600_RS04145
   KEGG R02731; MetaNetX MNXR99466

4. ADP:D-fructose-6-phosphate 1-phosphotransferase
   ADP + D-Fructose 6-phosphate <=> AMP + D-Fructose 1,6-bisphosphate + H+  (cytosol)
   Genes: WP_000621656.1 or EC180600_RS22090 or EC180600_RS18425 or WP_001300603.1

5. mannitol-1-phosphate 5-dehydrogenase, EC 1.1.1.17
   D-Mannitol 1-phosphate + NAD+ <=> D-Fructose 6-phosphate + H+ + NADH  (cytosol)
   Genes: (WP_071524622.1 or EC180600_RS21045 or WP_071586464.1 or WP_071586468.1 or WP_000645430.1 or WP_071606897.1) or (WP_071586468.1 or WP_071586464.1 or WP_071606897.1 or WP_000645430.1 or WP_071524622.1 or EC180600_RS21045)
   MetaNetX MNXR83262

6. Mannose-6-Phosphate Isomerase, EC 5.3.1.8
   D-Mannose 6-phosphate <=> D-Fructose 6-phosphate  (cytosol)
   Genes: WP_001170675.1 or EC180600_RS12185 or EC180600_RS10315
   KEGG R01819; MetaNetX MNXR101382

7. sorbitol-6-phosphate dehydrogenase, EC 1.1.1.140
   NAD+ + D-Sorbitol 6-phosphate <=> D-Fructose 6-phosphate + H+ + NADH  (cytosol)
   Genes: (EC180600_RS16490 or WP_001195424.1 or EC180600_RS23500) or (WP_001195424.1 or EC180600_RS16490 or EC180600_RS23500)
   MetaNetX MNXR84172

8. L-fucose isomerase, EC 5.3.1.25
   L-fucose <=> L-fuculose  (cytosol)
   Genes: WP_001654499.1 or EC180600_RS17050
   MetaNetX MNXR2192

9. L-fuculokinase, EC 2.7.1.51
   ATP + L-fuculose => ADP + L-Fuculose 1-phosphate + H+  (cytosol)
   Genes: WP_000808376.1 or EC180600_RS17055
   MetaNetX MNXR2193

10. L-fuculose 1-phosphate aldolase, EC 4.1.2.17
   L-Fuculose 1-phosphate <=> Dihydroxyacetone phosphate + (S)-lactaldehyde  (cytosol)
   Genes: EC180600_RS17040 or EC180600_RS18945
   MetaNetX MNXR82812

11. D-Fructose 1-Phosphate D-Glyceraldehyde-3-Phosphate-Lyase, EC 4.1.2.13
   D-Fructose 1-phosphate <=> Dihydroxyacetone phosphate + D-Glyceraldehyde  (cytosol)
   Genes: EC180600_RS17770 or WP_000440775.1
   Rhea 30854; KEGG R02568; MetaNetX MNXR99460

12. Rhamnulose-1-phosphate aldolase, EC 4.1.2.19
   L-Rhamnulose 1-phosphate <=> Dihydroxyacetone phosphate + (S)-lactaldehyde  (cytosol)
   Genes: WP_001740834.1 or EC180600_RS22830
   MetaNetX MNXR84117

13. Triokinase, EC 2.7.1.28
   ATP + D-Glyceraldehyde => ADP + Glyceraldehyde 3-phosphate + H+  (cytosol)
   Genes: WP_001299453.1 or EC180600_RS04280
   KEGG R01059; MetaNetX MNXR104940

14. Fucokinase, EC 2.7.1.52
   ATP + L-fucose => ADP + L-Fucose 1-phosphate + H+  (cytosol)
   Genes: EC180600_RS13270 or WP_000091263.1
   MetaNetX MNXR99595

15. Hexokinase (D-Mannose:ATP), EC 2.7.1.1, 2.7.1.7
   ATP + D-Mannose => ADP + H+ + D-Mannose 6-phosphate  (cytosol)
   Rhea 11031; KEGG R01326; MetaNetX MNXR95795

16. Phosphomannomutase, EC 5.4.2.8
   D-Mannose 1-phosphate <=> D-Mannose 6-phosphate  (cytosol)
   Genes: EC180600_RS12180
   Rhea 11143; KEGG R01818; MetaNetX MNXR101729

17. Mannose-1-Phosphate Guanylyltransferase (GDP), EC 2.7.7.22
   GDP + H+ + D-Mannose 1-phosphate => GDP-alpha-D-mannose(2-) + phosphate  (cytosol)
   Genes: EC180600_RS12185 or EC180600_RS12185
   Rhea 12908; KEGG R00883; MetaNetX MNXR101376

18. GDP-D-Mannose Dehydratase, EC 4.2.1.47
   GDP-alpha-D-mannose(2-) => GDP-4-dehydro-6-deoxy-alpha-D-mannose(2-) + H2O  (cytosol)
   Genes: WP_001740507.1 or EC180600_RS12685
   Rhea 23823; KEGG R00888; MetaNetX MNXR100377

19. GDP-L-Fucose Synthase, EC 1.1.1.271
   GDP-4-dehydro-6-deoxy-alpha-D-mannose(2-) + H+ + NADPH => GDP-L-fucose(2-) + NADP+  (cytosol)
   Genes: EC180600_RS12680
   Rhea 18888; KEGG R05692; MetaNetX MNXR100108

20. Alpha-galactosidase (EC 3.2.1.22)
   H2O + mannotriose (beta-1,4) <=> D-Galactose + Melibiose  (cytosol)
   Genes: EC180600_RS24015
   MetaNetX MNXR79744

21. mannitol 1 phosphatase
   H2O + D-Mannitol 1-phosphate => D-Mannitol + phosphate  (cytosol)
   Genes: EC180600_RS06870
   MetaNetX MNXR33003

22. L-rhamnose isomerase, EC 5.3.1.14
   L-Rhamnose <=> L-Rhamnulose  (cytosol)
   Genes: (WP_000211501.1 or EC180600_RS22835) or (WP_000211501.1 or EC180600_RS22835)
   MetaNetX MNXR4630

23. rhamnulokinase, EC 2.7.1.5
   ATP + L-Rhamnulose => ADP + H+ + L-Rhamnulose 1-phosphate  (cytosol)
   Genes: EC180600_RS22840 or WP_000144072.1
   MetaNetX MNXR4631

24. salicylaldehyde:NAD+ oxidoreductase
   H2O + NAD+ + Salicylaldehyde <=> 2 H+ + NADH + Salicylic acid, o-Hydroxybenzoic acid  (cytosol)
   Genes: EC180600_RS20250 or WP_000799956.1 or WP_001363239.1

25. L-sorbose 1-phosphate reductase, EC 1.1.1.-
   NADPH + L-Sorbose 1-phosphate <=> NADP+ + D-Sorbitol 6-phosphate  (cytosol)
   Genes: WP_000858543.1 or EC180600_RS23475 or WP_000853221.1
   MetaNetX MNXR59462

26. xylose isomerase, EC 5.3.1.5
   D-glucose <=> D-Fructose  (cytosol)
   Genes: (EC180600_RS20850 or WP_001149581.1) or (EC180600_RS23540 or WP_000789985.1)
   MetaNetX MNXR93649

27. Hexokinase (D-Fructose:ATP), EC 2.7.1.1, 2.7.1.4
   ATP + D-Fructose => ADP + D-Fructose 6-phosphate + H+  (cytosol)
   KEGG R00867; MetaNetX MNXR100614

28. Ketohexokinase, EC 2.7.1.3
   ATP + D-Fructose => ADP + D-Fructose 1-phosphate + H+  (cytosol)
   Genes: EC180600_RS23370
   Rhea 18148; KEGG R00866; MetaNetX MNXR100936

Subsystem: Fructose and mannose metabolism